Methionine synthesis in an organism or community that the file does not name
Subsystem of Model Exported from COBRA Toolbox (CarolinSchulte/Rlv3481-lifestyles), a genome-scale metabolic model of an organism or community that the file does not name. It holds 3 reactions and 3 genes.

- Succinyl-CoA + L-Homoserine => CoA + O-Succinyl-L-homoserine in the cytosol_0. homoserine O-succinyltransferase (EC 2.3.1.46), encoded by RL_RS23725. Gene required for growth in minimal media
- H2S + O-Succinyl-L-homoserine => Succinate + Homocysteine in the cytosol_0. O-succinylhomoserine sulfhydrylase (EC 2.5.1.48), encoded by RL_RS02910. Gene required for growth in minimal media
- Homocysteine + 5-Methyltetrahydrofolate => L-Methionine + Tetrahydrofolate in the cytosol_0. 5-Methyltetrahydrofolate:L-homocysteine S-methyltransferase (EC 2.1.1.13), encoded by RL_RS17305. Gene required for growth in minimal media

Genes: RL_RS17305, RL_RS23725, RL_RS02910